A KEGG organism pathway
Organism: Nitratidesulfovibrio vulgaris DP4 (Prokaryotes > Bacteria > Thermodesulfobacteriota > Nitratidesulfovibrio) (part 2 of 6)
Genes are placed on KEGG's reference pathway by orthology. The organism may not use every step.

## Reaction sequence 14
Step 4: D-glycero-beta-D-manno-Heptose 1-phosphate <=> ADP-D-glycero-beta-D-manno-heptose. ATP + D-glycero-beta-D-manno-Heptose 1-phosphate <=> Diphosphate + ADP-D-glycero-beta-D-manno-heptose (R05644, EC 2.7.7.70). Catalysed by D-glycero-beta-D-manno-heptose 1-phosphate adenylyltransferase: Dvul_2823.
Step 5: ADP-D-glycero-beta-D-manno-heptose <=> ADP-L-glycero-beta-D-manno-heptose (R05176, EC 5.1.3.20). Catalysed by ADP-L-glycero-D-manno-heptose 6-epimerase: Dvul_2460.

## Reaction sequence 15
Step 1: L-Aspartate <=> Iminoaspartate. L-Aspartate + Oxygen <=> Iminoaspartate + Hydrogen peroxide (R00481, EC 1.4.3.16). Catalysed by L-aspartate oxidase: Dvul_0288, Dvul_1351.
Step 2: Iminoaspartate <=> Quinolinate. Quinolinate + 2 H2O + Orthophosphate <=> Iminoaspartate + Glycerone phosphate (R04292, EC 2.5.1.72). Catalysed by quinolinate synthase: Dvul_1352.
Step 3: Quinolinate <=> Nicotinate D-ribonucleotide. Nicotinate D-ribonucleotide + Diphosphate + CO2 <=> Quinolinate + 5-Phospho-alpha-D-ribose 1-diphosphate (R03348, EC 2.4.2.19). Catalysed by nicotinate-nucleotide pyrophosphorylase (carboxylating): Dvul_1353.
Step 4: Nicotinate D-ribonucleotide <=> Deamino-NAD+. ATP + Nicotinate D-ribonucleotide <=> Diphosphate + Deamino-NAD+ (R03005, EC 2.7.7.18). Catalysed by nicotinate-nucleotide adenylyltransferase: Dvul_1214.
Step 5: Deamino-NAD+ <=> NAD+. ATP + Deamino-NAD+ + L-Glutamine + H2O <=> AMP + Diphosphate + NAD+ + L-Glutamate (R00257, EC 6.3.5.1). Catalysed by NAD+ synthase (glutamine-hydrolysing): Dvul_1524.

## Reaction sequence 16
Step 1: D-Fructose 6-phosphate + D-Glyceraldehyde 3-phosphate <=> D-Erythrose 4-phosphate + D-Xylulose 5-phosphate (R01067, EC 2.2.1.1). Catalysed by transketolase: Dvul_0715.
Step 2: D-Erythrose 4-phosphate + D-Fructose 6-phosphate <=> Sedoheptulose 7-phosphate + D-Glyceraldehyde 3-phosphate. Sedoheptulose 7-phosphate + D-Glyceraldehyde 3-phosphate <=> D-Erythrose 4-phosphate + D-Fructose 6-phosphate (R08575, EC 2.2.1.2). Catalysed by transaldolase: Dvul_1428.
Step 3: Sedoheptulose 7-phosphate + D-Glyceraldehyde 3-phosphate <=> D-Ribose 5-phosphate + D-Xylulose 5-phosphate (R01641, EC 2.2.1.1). Catalysed by transketolase: Dvul_0715.
Step 4: D-Xylulose 5-phosphate <=> D-Ribulose 5-phosphate. D-Ribulose 5-phosphate <=> D-Xylulose 5-phosphate (R01529, EC 5.1.3.1). Catalysed by ribulose-phosphate 3-epimerase: Dvul_0714.
Step 5: D-Ribulose 5-phosphate <=> D-Ribose 5-phosphate. D-Ribose 5-phosphate <=> D-Ribulose 5-phosphate (R01056, EC 5.3.1.6). Catalysed by ribose 5-phosphate isomerase B: Dvul_1553.

## Reaction sequence 17
Step 1: Pimeloyl-[acyl-carrier protein] <=> 8-Amino-7-oxononanoate. Pimeloyl-[acyl-carrier protein] + L-Alanine <=> 8-Amino-7-oxononanoate + Acyl-carrier protein + CO2 (R10124, EC 2.3.1.47). Catalysed by 8-amino-7-oxononanoate synthase: Dvul_0683.
Step 2: New starting compound: Pimeloyl-CoA <=> 8-Amino-7-oxononanoate. Pimeloyl-CoA + L-Alanine <=> 8-Amino-7-oxononanoate + CoA + CO2 (R03210, EC 2.3.1.47). Catalysed by 8-amino-7-oxononanoate synthase: Dvul_0683.
Step 3: 8-Amino-7-oxononanoate <=> 7,8-Diaminononanoate. S-Adenosyl-L-methionine + 8-Amino-7-oxononanoate <=> S-Adenosyl-4-methylthio-2-oxobutanoate + 7,8-Diaminononanoate (R03231, EC 2.6.1.62). Catalysed by adenosylmethionine---8-amino-7-oxononanoate aminotransferase: Dvul_0689.
Step 4: 7,8-Diaminononanoate <=> Dethiobiotin. ATP + 7,8-Diaminononanoate + CO2 <=> ADP + Orthophosphate + Dethiobiotin (R03182, EC 6.3.3.3). Catalysed by dethiobiotin synthetase: Dvul_0682.
Step 5: Dethiobiotin <=> Biotin. Dethiobiotin + Sulfur donor + 2 S-Adenosyl-L-methionine + 2 e- + 2 H+ <=> Biotin + 2 L-Methionine + 2 5'-Deoxyadenosine (R01078, EC 2.8.1.6). Catalysed by biotin synthase: Dvul_0690, Dvul_1388.

## Reaction sequence 18
Step 1: IMP <=> N6-(1,2-Dicarboxyethyl)-AMP. GTP + IMP + L-Aspartate <=> GDP + Orthophosphate + N6-(1,2-Dicarboxyethyl)-AMP (R01135, EC 6.3.4.4). Catalysed by adenylosuccinate synthase: Dvul_0183.
Step 2: N6-(1,2-Dicarboxyethyl)-AMP <=> AMP. N6-(1,2-Dicarboxyethyl)-AMP <=> Fumarate + AMP (R01083, EC 4.3.2.2). Catalysed by adenylosuccinate lyase: Dvul_0426.
Step 3: AMP <=> ADP. ATP + AMP <=> 2 ADP (R00127, EC 2.7.4.3). Catalysed by adenylate kinase: Dvul_1235.
Step 4: ADP <=> ATP. ATP + NDP <=> ADP + Nucleoside triphosphate (R00331, EC 2.7.4.6). Catalysed by nucleoside-diphosphate kinase: Dvul_0925.

## Reaction sequence 19
Step 1: D-Ribulose 5-phosphate <=> D-Arabinose 5-phosphate. D-Arabinose 5-phosphate <=> D-Ribulose 5-phosphate (R01530, EC 5.3.1.13). Catalysed by arabinose-5-phosphate isomerase: Dvul_2580, Dvul_2808.
Step 2: D-Arabinose 5-phosphate <=> 3-Deoxy-D-manno-octulosonate 8-phosphate. 3-Deoxy-D-manno-octulosonate 8-phosphate + Orthophosphate <=> Phosphoenolpyruvate + D-Arabinose 5-phosphate + H2O (R03254, EC 2.5.1.55). Catalysed by 2-dehydro-3-deoxyphosphooctonate aldolase (KDO 8-P synthase): Dvul_1510.
Step 3: 3-Deoxy-D-manno-octulosonate 8-phosphate <=> 3-Deoxy-D-manno-octulosonate. 3-Deoxy-D-manno-octulosonate 8-phosphate + H2O <=> 3-Deoxy-D-manno-octulosonate + Orthophosphate (R03350, EC 3.1.3.45). Catalysed by 3-deoxy-D-manno-octulosonate 8-phosphate phosphatase (KDO 8-P phosphatase): Dvul_1509.
Step 4: 3-Deoxy-D-manno-octulosonate <=> CMP-3-deoxy-D-manno-octulosonate. CTP + 3-Deoxy-D-manno-octulosonate <=> Diphosphate + CMP-3-deoxy-D-manno-octulosonate (R03351, EC 2.7.7.38). Catalysed by 3-deoxy-manno-octulosonate cytidylyltransferase (CMP-KDO synthetase): Dvul_0267, Dvul_2642.

## Reaction sequence 20
Step 1: Glycine + Lipoylprotein <=> [Protein]-S8-aminomethyldihydrolipoyllysine + CO2 (R03425, EC 1.4.4.2). Catalysed by glycine cleavage system P protein (glycine dehydrogenase) subunit 1: Dvul_1651; glycine cleavage system P protein (glycine dehydrogenase) subunit 2: Dvul_1652.
Step 2: [Protein]-S8-aminomethyldihydrolipoyllysine + Tetrahydrofolate <=> Dihydrolipoylprotein + 5,10-Methylenetetrahydrofolate + Ammonia (R04125, EC 2.1.2.10). Catalysed by glycine cleavage system T protein (aminomethyltransferase): Dvul_1403.
Step 3: Dihydrolipoylprotein <=> Lipoylprotein. Dihydrolipoylprotein + NAD+ <=> Lipoylprotein + NADH + H+ (R03815, EC 1.8.1.4). Catalysed by dihydrolipoyl dehydrogenase: Dvul_1653.
Step 4: From the substrate of step 2: Glycine + Tetrahydrofolate <=> Ammonia + 5,10-Methylenetetrahydrofolate. Glycine + Tetrahydrofolate + NAD+ <=> 5,10-Methylenetetrahydrofolate + Ammonia + CO2 + NADH + H+ (R01221, EC 1.4.1.27). Catalysed by glycine cleavage system P protein (glycine dehydrogenase) subunit 1: Dvul_1651; glycine cleavage system P protein (glycine dehydrogenase) subunit 2: Dvul_1652; dihydrolipoyl dehydrogenase: Dvul_1653; glycine cleavage system T protein (aminomethyltransferase): Dvul_1403; glycine cleavage system H protein: Dvul_1650.

## Reaction sequence 21
Step 1: 3-Methyl-2-oxobutanoic acid + Acetyl-CoA <=> alpha-Isopropylmalate. alpha-Isopropylmalate + CoA <=> Acetyl-CoA + 3-Methyl-2-oxobutanoic acid + H2O (R01213, EC 2.3.3.13). Catalysed by 2-isopropylmalate synthase: Dvul_0391, Dvul_1250.
Step 2: alpha-Isopropylmalate => (2R,3S)-3-Isopropylmalate. alpha-Isopropylmalate <=> 2-Isopropylmaleate + H2O (R03968, EC 4.2.1.33). Catalysed by 3-isopropylmalate/(R)-2-methylmalate dehydratase large subunit: Dvul_0390; 3-isopropylmalate/(R)-2-methylmalate dehydratase small subunit: Dvul_0389. Then: (2R,3S)-3-Isopropylmalate <=> 2-Isopropylmaleate + H2O (R04001, EC 4.2.1.33). Catalysed by 3-isopropylmalate/(R)-2-methylmalate dehydratase large subunit: Dvul_0390; 3-isopropylmalate/(R)-2-methylmalate dehydratase small subunit: Dvul_0389.
Step 3: (2R,3S)-3-Isopropylmalate <=> 4-Methyl-2-oxopentanoate. (2R,3S)-3-Isopropylmalate + NAD+ <=> (2S)-2-Isopropyl-3-oxosuccinate + NADH + H+ (R04426, EC 1.1.1.85). Catalysed by 3-isopropylmalate dehydrogenase: Dvul_0387. Then: 4-Methyl-2-oxopentanoate + CO2 <=> (2S)-2-Isopropyl-3-oxosuccinate (R01652). Non-enzymatic.

## Reaction sequence 22
Step 1: Sulfate <=> Adenylyl sulfate. ATP + Sulfate <=> Diphosphate + Adenylyl sulfate (R00529, EC 2.7.7.4). Catalysed by sulfate adenylyltransferase: Dvul_1771.
Step 2: Adenylyl sulfate <=> Sulfite. AMP + Sulfite + FAD <=> Adenylyl sulfate + FADH2 (R08553, EC 1.8.99.2). Catalysed by adenylylsulfate reductase, subunit A: Dvul_2136; adenylylsulfate reductase, subunit B: Dvul_2137.
Step 3: Sulfite <=> Protein-trisulfide. Protein-trisulfide + NAD+ + 3 H2O <=> Protein dithiol + Sulfite + NADH + H+ (R00861, EC 1.8.1.22). Catalysed by dissimilatory sulfite reductase alpha subunit: Dvul_2532; dissimilatory sulfite reductase beta subunit: Dvul_2531.
Step 4: Protein-trisulfide <=> Hydrogen sulfide. Hydrogen sulfide + Protein dithiol + 2 p-Benzoquinone <=> Protein-trisulfide + 2 Hydroquinone (R13227, EC 1.8.5.10). Catalysed by [DsrC]-trisulfide reductase subunit M: Dvul_1775; [DsrC]-trisulfide reductase subunit K: Dvul_1776; [DsrC]-trisulfide reductase subunit J: Dvul_1777; [DsrC]-trisulfide reductase subunit O: Dvul_1778; [DsrC]-trisulfide reductase subunit P: Dvul_1779.

## Reaction sequence 23 (genes listed for only part of it)
Step 1: Pyruvate + Thiamin diphosphate => 2-(alpha-Hydroxyethyl)thiamine diphosphate. Pyruvate + Thiamin diphosphate <=> 2-(alpha-Hydroxyethyl)thiamine diphosphate + CO2 (R00014, EC 2.2.1.6). Catalysed by acetolactate synthase I/II/III large subunit: Dvul_0101, Dvul_1692, Dvul_2624; acetolactate synthase I/III small subunit: Dvul_1691, Dvul_2332, Dvul_2623.
Step 2: 2-(alpha-Hydroxyethyl)thiamine diphosphate + Enzyme N6-(lipoyl)lysine => [Dihydrolipoyllysine-residue acetyltransferase] S-acetyldihydrolipoyllysine + Thiamin diphosphate. Reaction R03270. No gene is listed for this step.
Step 3: [Dihydrolipoyllysine-residue acetyltransferase] S-acetyldihydrolipoyllysine => Acetyl-CoA + Enzyme N6-(dihydrolipoyl)lysine. Reaction R02569. No gene is listed for this step.
- Alternative to steps 1-3: Pyruvate <=> Acetyl-CoA. Pyruvate + CoA + NAD+ <=> Acetyl-CoA + CO2 + NADH + H+ (R00209, EC 1.2.1.104). Catalysed by dihydrolipoyl dehydrogenase: Dvul_1653. Alternatively: 2 Reduced ferredoxin + Acetyl-CoA + CO2 + 2 H+ <=> 2 Oxidized ferredoxin + Pyruvate + CoA (R01196, EC 1.2.7.1, 1.2.7.11). Catalysed by 2-oxoglutarate/2-oxoacid ferredoxin oxidoreductase subunit alpha: Dvul_0045, Dvul_1223, Dvul_1564; 2-oxoglutarate/2-oxoacid ferredoxin oxidoreductase subunit beta: Dvul_0046, Dvul_1222, Dvul_1563; pyruvate-ferredoxin/flavodoxin oxidoreductase: Dvul_0348. Alternatively: Pyruvate + CoA + Oxidized flavodoxin <=> Acetyl-CoA + CO2 + Reduced flavodoxin (R10866, EC 1.2.8.1). Catalysed by pyruvate-ferredoxin/flavodoxin oxidoreductase: Dvul_0348.
Step 4: Enzyme N6-(dihydrolipoyl)lysine <=> Enzyme N6-(lipoyl)lysine. Enzyme N6-(dihydrolipoyl)lysine + NAD+ <=> Enzyme N6-(lipoyl)lysine + NADH + H+ (R07618, EC 1.8.1.4). Catalysed by dihydrolipoyl dehydrogenase: Dvul_1653.

## Reaction sequence 24
Step 1: D-Glucose 1-phosphate <=> dTDP-glucose. dTTP + D-Glucose 1-phosphate <=> Diphosphate + dTDP-glucose (R02328, EC 2.7.7.24). Catalysed by glucose-1-phosphate thymidylyltransferase: Dvul_2059.
Step 2: dTDP-glucose <=> dTDP-4-oxo-6-deoxy-D-glucose. dTDP-glucose <=> dTDP-4-oxo-6-deoxy-D-glucose + H2O (R06513, EC 4.2.1.46). Catalysed by dTDP-glucose 4,6-dehydratase: Dvul_1704.
Step 3: dTDP-4-oxo-6-deoxy-D-glucose <=> dTDP-4-dehydro-beta-L-rhamnose (R06514, EC 5.1.3.13). Catalysed by dTDP-4-dehydrorhamnose 3,5-epimerase: Dvul_2266, Dvul_2887.
Step 4: dTDP-4-dehydro-beta-L-rhamnose <=> dTDP-L-rhamnose. dTDP-L-rhamnose + NADP+ <=> dTDP-4-dehydro-beta-L-rhamnose + NADPH + H+ (R02777, EC 1.1.1.133). Catalysed by dTDP-4-dehydrorhamnose reductase: Dvul_1705.

## Reaction sequence 25
Step 1: Octanoyl-[acp] <=> [Lipoyl-carrier protein E2]-N6-octanoyl-L-lysine. Octanoyl-[acp] + Lipoyl-carrier protein E2 <=> [Lipoyl-carrier protein E2]-N6-octanoyl-L-lysine + Acyl-carrier protein (R12427, EC 2.3.1.181). Catalysed by lipoyl(octanoyl) transferase: Dvul_2078.
Step 2: [Lipoyl-carrier protein E2]-N6-octanoyl-L-lysine <=> Enzyme N6-(dihydrolipoyl)lysine. [Lipoyl-carrier protein E2]-N6-octanoyl-L-lysine + [Fe-S] cluster scaffold protein carrying a [4Fe-4S]2+ cluster + 2 S-Adenosyl-L-methionine + 2 Reduced [2Fe-2S] ferredoxin + 8 H+ <=> Enzyme N6-(dihydrolipoyl)lysine + [Fe-S] cluster scaffold protein + 2 Hydrogen sulfide + 4 Fe2+ + 2 L-Methionine + 2 5'-Deoxyadenosine + 2 Oxidized [2Fe-2S] ferredoxin (R12423, EC 2.8.1.8). Catalysed by lipoyl synthase: Dvul_2079.
Step 3: From the substrate of step 1: Octanoyl-[acp] <=> [Glycine cleavage system H]-N6-octanoyl-L-lysine. Octanoyl-[acp] + Glycine cleavage system H <=> [Glycine cleavage system H]-N6-octanoyl-L-lysine + Acyl-carrier protein (R12428, EC 2.3.1.181). Catalysed by lipoyl(octanoyl) transferase: Dvul_2078.
Step 4: [Glycine cleavage system H]-N6-octanoyl-L-lysine <=> Dihydrolipoylprotein. [Glycine cleavage system H]-N6-octanoyl-L-lysine + [Fe-S] cluster scaffold protein carrying a [4Fe-4S]2+ cluster + 2 S-Adenosyl-L-methionine + 2 Reduced [2Fe-2S] ferredoxin + 8 H+ <=> Dihydrolipoylprotein + [Fe-S] cluster scaffold protein + 2 Hydrogen sulfide + 4 Fe2+ + 2 L-Methionine + 2 5'-Deoxyadenosine + 2 Oxidized [2Fe-2S] ferredoxin (R12424, EC 2.8.1.8). Catalysed by lipoyl synthase: Dvul_2079.

## Reaction sequence 26
Step 1: 5-(2-Hydroxyethyl)-4-methylthiazole <=> 4-Methyl-5-(2-phosphooxyethyl)thiazole. ATP + 5-(2-Hydroxyethyl)-4-methylthiazole <=> ADP + 4-Methyl-5-(2-phosphooxyethyl)thiazole (R04448, EC 2.7.1.50). Catalysed by hydroxyethylthiazole kinase: Dvul_0899.
Step 2: New starting compound: 4-Amino-5-hydroxymethyl-2-methylpyrimidine <=> 4-Amino-2-methyl-5-(phosphooxymethyl)pyrimidine. ATP + 4-Amino-5-hydroxymethyl-2-methylpyrimidine <=> ADP + 4-Amino-2-methyl-5-(phosphooxymethyl)pyrimidine (R03471, EC 2.7.1.49). Catalysed by hydroxymethylpyrimidine/phosphomethylpyrimidine kinase: Dvul_2054.
Step 3: 4-Amino-2-methyl-5-(phosphooxymethyl)pyrimidine <=> 4-Amino-5-hydroxymethyl-2-methylpyrimidine diphosphate. ATP + 4-Amino-2-methyl-5-(phosphooxymethyl)pyrimidine <=> ADP + 4-Amino-5-hydroxymethyl-2-methylpyrimidine diphosphate (R04509, EC 2.7.4.7). Catalysed by hydroxymethylpyrimidine/phosphomethylpyrimidine kinase: Dvul_2054.
Step 4: 4-Amino-5-hydroxymethyl-2-methylpyrimidine diphosphate + 4-Methyl-5-(2-phosphooxyethyl)thiazole <=> Thiamin monophosphate. 4-Amino-5-hydroxymethyl-2-methylpyrimidine diphosphate + 4-Methyl-5-(2-phosphooxyethyl)thiazole <=> Diphosphate + Thiamin monophosphate (R03223, EC 2.5.1.3). Catalysed by thiamine-phosphate pyrophosphorylase: Dvul_0900, Dvul_1139.

## Reaction sequence 27
Step 1: UDP-N-acetyl-alpha-D-glucosamine <=> UDP-N-acetyl-2-amino-2-deoxy-D-glucuronate. UDP-N-acetyl-alpha-D-glucosamine + 2 NAD+ + H2O <=> UDP-N-acetyl-2-amino-2-deoxy-D-glucuronate + 2 NADH + 2 H+ (R00421, EC 1.1.1.136). Catalysed by UDP-N-acetyl-D-glucosamine/UDP-N-acetyl-D-galactosamine dehydrogenase: Dvul_0210.
Step 2: UDP-N-acetyl-2-amino-2-deoxy-D-glucuronate <=> UDP-N-acetyl-D-galactosaminuronic acid (R08706, EC 5.1.3.45). Catalysed by UDP-N-acetylglucosamine/UDP-N-acetyl-alpha-D-glucosaminouronate 4-epimerase: Dvul_2662.
Step 3: From the substrate of step 1: UDP-N-acetyl-alpha-D-glucosamine <=> UDP-N-acetyl-D-galactosamine (R00418, EC 5.1.3.7). Catalysed by UDP-N-acetylglucosamine/UDP-N-acetyl-alpha-D-glucosaminouronate 4-epimerase: Dvul_2662.
Step 4: UDP-N-acetyl-D-galactosamine <=> UDP-N-acetyl-D-galactosaminuronic acid. UDP-N-acetyl-D-galactosamine + 2 NAD+ + H2O <=> UDP-N-acetyl-D-galactosaminuronic acid + 2 NADH + 2 H+ (R06894, EC 1.1.1.-). Catalysed by UDP-N-acetyl-D-glucosamine/UDP-N-acetyl-D-galactosamine dehydrogenase: Dvul_0210.

## Reaction sequence 28
Step 1: Dimethylallyl diphosphate + Isopentenyl diphosphate <=> Geranyl diphosphate. Dimethylallyl diphosphate + Isopentenyl diphosphate <=> Diphosphate + Geranyl diphosphate (R01658, EC 2.5.1.1). Catalysed by geranylgeranyl diphosphate synthase, type II: Dvul_1719.
Step 2: Geranyl diphosphate + Isopentenyl diphosphate <=> trans,trans-Farnesyl diphosphate. Geranyl diphosphate + Isopentenyl diphosphate <=> Diphosphate + trans,trans-Farnesyl diphosphate (R02003, EC 2.5.1.10). Catalysed by geranylgeranyl diphosphate synthase, type II: Dvul_1719.
Step 3: trans,trans-Farnesyl diphosphate + Isopentenyl diphosphate <=> Geranylgeranyl diphosphate. trans,trans-Farnesyl diphosphate + Isopentenyl diphosphate <=> Diphosphate + Geranylgeranyl diphosphate (R02061, EC 2.5.1.29). Catalysed by geranylgeranyl diphosphate synthase, type II: Dvul_1719.

## Reaction sequence 29
Step 1: L-Glutamate <=> L-Glutamyl 5-phosphate. ATP + L-Glutamate <=> ADP + L-Glutamyl 5-phosphate (R00239, EC 2.7.2.11). Catalysed by glutamate 5-kinase: Dvul_2055.
Step 2: L-Glutamyl 5-phosphate <=> L-Glutamate 5-semialdehyde. L-Glutamate 5-semialdehyde + Orthophosphate + NADP+ <=> L-Glutamyl 5-phosphate + NADPH + H+ (R03313, EC 1.2.1.41). Catalysed by glutamate-5-semialdehyde dehydrogenase: Dvul_1215.
Step 3: L-Glutamate 5-semialdehyde <=> (S)-1-Pyrroline-5-carboxylate. L-Glutamate 5-semialdehyde <=> (S)-1-Pyrroline-5-carboxylate + H2O (R03314). Non-enzymatic.
Step 4: (S)-1-Pyrroline-5-carboxylate <=> L-Proline. L-Proline + NADP+ <=> (S)-1-Pyrroline-5-carboxylate + NADPH + H+ (R01251, EC 1.5.1.2). Catalysed by pyrroline-5-carboxylate reductase: Dvul_0926.

## Reaction sequence 30
Step 1: alpha-D-Glucose <=> alpha-D-Glucose 6-phosphate. Reaction R01786 (Dvul_1958), as in step 1 of reaction sequence 3.
Step 2: alpha-D-Glucose 6-phosphate <=> D-Glucose 1-phosphate. D-Glucose 1-phosphate <=> alpha-D-Glucose 6-phosphate (R00959, EC 5.4.2.2). Catalysed by phosphoglucomutase: Dvul_1648; phosphomannomutase / phosphoglucomutase: Dvul_2278.
Step 3: D-Glucose 1-phosphate <=> UDP-glucose. UTP + D-Glucose 1-phosphate <=> Diphosphate + UDP-glucose (R00289, EC 2.7.7.9). Catalysed by UTP--glucose-1-phosphate uridylyltransferase: Dvul_0936, Dvul_1782.

## Reaction sequence 31
Step 1: Phosphatidate <=> CDP-diacylglycerol. CTP + Phosphatidate <=> Diphosphate + CDP-diacylglycerol (R01799, EC 2.7.7.41). Catalysed by phosphatidate cytidylyltransferase: Dvul_2114.
Step 2: CDP-diacylglycerol <=> Phosphatidylserine. CDP-diacylglycerol + L-Serine <=> CMP + Phosphatidylserine (R01800, EC 2.7.8.8). Catalysed by CDP-diacylglycerol---serine O-phosphatidyltransferase: Dvul_0392.
Step 3: Phosphatidylserine <=> Phosphatidylethanolamine. Phosphatidylserine <=> Phosphatidylethanolamine + CO2 (R02055, EC 4.1.1.65). Catalysed by phosphatidylserine decarboxylase: Dvul_0393.

## Reaction sequence 32
Step 1: Carbamoyl phosphate + L-Ornithine <=> L-Citrulline. Carbamoyl phosphate + L-Ornithine <=> Orthophosphate + L-Citrulline (R01398, EC 2.1.3.3). Catalysed by ornithine carbamoyltransferase: Dvul_1899.
Step 2: L-Citrulline + L-Aspartate <=> N-(L-Arginino)succinate. ATP + L-Citrulline + L-Aspartate <=> AMP + Diphosphate + N-(L-Arginino)succinate (R01954, EC 6.3.4.5). Catalysed by argininosuccinate synthase: Dvul_1900.
Step 3: N-(L-Arginino)succinate <=> L-Arginine + Fumarate. N-(L-Arginino)succinate <=> Fumarate + L-Arginine (R01086, EC 4.3.2.1). Catalysed by argininosuccinate lyase: Dvul_1901.

## Reaction sequence 33
Step 1: Siroheme <=> 12,18-Didecarboxysiroheme. Siroheme <=> 12,18-Didecarboxysiroheme + 2 CO2 (R12000, EC 4.1.1.111). Catalysed by siroheme decarboxylase: Dvul_0219, Dvul_2129.
Step 2: 12,18-Didecarboxysiroheme <=> Fe-coproporphyrin III (R12001). Catalysed by Fe-coproporphyrin III synthase: Dvul_2126.
Step 3: Fe-coproporphyrin III <=> Heme. Fe-coproporphyrin III + 2 S-Adenosyl-L-methionine <=> Heme + 2 CO2 + 2 5'-Deoxyadenosine + 2 L-Methionine (R12002, EC 1.3.98.6). Catalysed by AdoMet-dependent heme synthase: Dvul_2128.

## Reaction sequence 34
Step 1: D-Fructose 6-phosphate <=> D-Mannose 6-phosphate. D-Mannose 6-phosphate <=> D-Fructose 6-phosphate (R00772, EC 5.3.1.8). Catalysed by mannose-1-phosphate guanylyltransferase / mannose-6-phosphate isomerase: Dvul_2267.
Step 2: D-Mannose 6-phosphate <=> D-Mannose 1-phosphate (R01818, EC 5.4.2.8). Catalysed by phosphomannomutase / phosphoglucomutase: Dvul_2278.
Step 3: D-Mannose 1-phosphate <=> GDP-mannose. GTP + D-Mannose 1-phosphate <=> Diphosphate + GDP-mannose (R00885, EC 2.7.7.13). Catalysed by mannose-1-phosphate guanylyltransferase / mannose-6-phosphate isomerase: Dvul_2267.

## Reaction sequence 35
Step 1: L-Serine <=> O-Acetyl-L-serine. L-Serine + Acetyl-CoA <=> O-Acetyl-L-serine + CoA (R00586, EC 2.3.1.30). Catalysed by serine O-acetyltransferase: Dvul_2298.
Step 2: O-Acetyl-L-serine + Hydrogen sulfide <=> L-Cysteine. O-Acetyl-L-serine + Hydrogen sulfide <=> L-Cysteine + Acetate (R00897, EC 2.5.1.47). Catalysed by cysteine synthase: Dvul_2297.

## Reaction sequence 36
Step 1: Acetyl-CoA <=> Acetyl phosphate. Acetyl-CoA + Orthophosphate <=> CoA + Acetyl phosphate (R00230, EC 2.3.1.8). Catalysed by phosphate acetyltransferase: Dvul_0344.
Step 2: Acetyl phosphate <=> Acetate. ATP + Acetate <=> ADP + Acetyl phosphate (R00315, EC 2.7.2.1). Catalysed by acetate kinase: Dvul_0343.

## Reaction sequence 37
Step 1: L-Proline <=> (S)-1-Pyrroline-5-carboxylate. L-Proline + Quinone <=> (S)-1-Pyrroline-5-carboxylate + Hydroquinone (R01253, EC 1.5.5.2). Catalysed by RHH-type transcriptional regulator, proline utilization regulon repressor / proline dehydrogenase / delta 1-pyrroline-5-carboxylate dehydrogenase: Dvul_0070.
Step 2: (S)-1-Pyrroline-5-carboxylate <=> L-Glutamate 5-semialdehyde. L-Glutamate 5-semialdehyde <=> (S)-1-Pyrroline-5-carboxylate + H2O (R03314). Non-enzymatic.
Step 3: L-Glutamate 5-semialdehyde <=> L-Glutamate. L-Glutamate 5-semialdehyde + NADP+ + H2O <=> L-Glutamate + NADPH + H+ (R13148, EC 1.2.1.88). Catalysed by RHH-type transcriptional regulator, proline utilization regulon repressor / proline dehydrogenase / delta 1-pyrroline-5-carboxylate dehydrogenase: Dvul_0070.

## Reaction sequence 38
Step 1: GDP-mannose <=> GDP-4-dehydro-6-deoxy-D-mannose. GDP-mannose <=> GDP-4-dehydro-6-deoxy-D-mannose + H2O (R00888, EC 4.2.1.47). Catalysed by GDPmannose 4,6-dehydratase: Dvul_2488.
Step 2: GDP-4-dehydro-6-deoxy-D-mannose <=> GDP-L-fucose. GDP-L-fucose + NADP+ <=> GDP-4-dehydro-6-deoxy-D-mannose + NADPH + H+ (R05692, EC 1.1.1.271). Catalysed by GDP-L-fucose synthase: Dvul_2872.

## Reaction sequence 39
Step 1: UDP-glucose <=> UDP-glucuronate. UDP-glucose + H2O + 2 NAD+ <=> UDP-glucuronate + 2 NADH + 2 H+ (R00286, EC 1.1.1.22). Catalysed by UDPglucose 6-dehydrogenase: Dvul_1257.
Step 2: UDP-glucuronate <=> UDP-D-galacturonate (R01385, EC 5.1.3.6). Catalysed by UDP-glucuronate 4-epimerase: Dvul_0038.

## Reaction sequence 40
Step 1: UDP-glucose <=> UDP-alpha-D-galactose (R00291, EC 5.1.3.2). Catalysed by UDP-glucose 4-epimerase: Dvul_0376, Dvul_1708, Dvul_2392, Dvul_2641.
Step 2: UDP-alpha-D-galactose <=> UDP-alpha-D-galactofuranose (R00505, EC 5.4.99.9). Catalysed by UDP-galactopyranose mutase: Dvul_2685.

## Reaction sequence 41 (genes listed for only part of it)
Step 1: Acetyl-CoA + Oxaloacetate <=> Citrate. Reaction R00351 (Dvul_2536), as in step 1 of reaction sequence 7.
Step 2: Citrate <=> Isocitrate. Reaction R01325 (Dvul_1930), as in step 2 of reaction sequence 7. Then: Reaction R01900 (Dvul_1930), as in step 2 of reaction sequence 7. Alternatively: Reaction R01324 (Dvul_1930), as in step 2 of reaction sequence 7.
Step 3: Isocitrate <=> 2-Oxoglutarate. Reaction R01899 (Dvul_2464), as in step 3 of reaction sequence 7. Then: Reaction R00268 (Dvul_2464), as in step 3 of reaction sequence 7. Alternatively: Reaction R00267 (Dvul_2464), as in step 3 of reaction sequence 7.
Step 4: 2-Oxoglutarate + Enzyme N6-(lipoyl)lysine => [Dihydrolipoyllysine-residue succinyltransferase] S-succinyldihydrolipoyllysine. Reaction R00621 then R03316 or R01700. No gene is listed for this step.
Step 5: [Dihydrolipoyllysine-residue succinyltransferase] S-succinyldihydrolipoyllysine => Succinyl-CoA + Enzyme N6-(dihydrolipoyl)lysine. Reaction R02570. No gene is listed for this step.
Step 6: Enzyme N6-(dihydrolipoyl)lysine <=> Enzyme N6-(lipoyl)lysine. Reaction R07618 (Dvul_1653), as in step 4 of reaction sequence 23.
- Alternative to steps 4-5: 2-Oxoglutarate <=> Succinyl-CoA. 2 Reduced ferredoxin + Succinyl-CoA + CO2 + 2 H+ <=> 2 Oxidized ferredoxin + 2-Oxoglutarate + CoA (R01197, EC 1.2.7.11, 1.2.7.3). Catalysed by 2-oxoglutarate/2-oxoacid ferredoxin oxidoreductase subunit alpha: Dvul_0045, Dvul_1223, Dvul_1564; 2-oxoglutarate/2-oxoacid ferredoxin oxidoreductase subunit beta: Dvul_0046, Dvul_1222, Dvul_1563; 2-oxoglutarate ferredoxin oxidoreductase subunit delta: Dvul_0044, Dvul_1224; 2-oxoglutarate ferredoxin oxidoreductase subunit gamma: Dvul_0047, Dvul_1221.
Step 7: Succinyl-CoA <=> Succinate. ATP + Succinate + CoA <=> ADP + Orthophosphate + Succinyl-CoA (R00405, EC 6.2.1.5). Catalysed by succinyl-CoA synthetase alpha subunit: Dvul_1095.
Step 8: Succinate <=> Fumarate. Quinone + Succinate <=> Hydroquinone + Fumarate (R02164, EC 1.3.5.1). Catalysed by succinate dehydrogenase flavoprotein subunit: Dvul_0127; succinate dehydrogenase iron-sulfur subunit: Dvul_0582; succinate dehydrogenase iron-sulfur subunit: Dvul_0126; succinate dehydrogenase subunit C: Dvul_0128.
Step 9: Fumarate <=> (S)-Malate. (S)-Malate <=> Fumarate + H2O (R01082, EC 4.2.1.2). Catalysed by fumarate hydratase subunit alpha: Dvul_0125; fumarate hydratase subunit beta: Dvul_0124; fumarate hydratase, class II: Dvul_2881.
Step 10: (S)-Malate <=> Oxaloacetate. Reaction R00342 or R00361. No gene is listed for this step.

## Reaction sequence 42 (genes listed for only part of it)
Step 1: Uroporphyrinogen III <=> Precorrin 2. 2 S-Adenosyl-L-methionine + Uroporphyrinogen III <=> 2 S-Adenosyl-L-homocysteine + Precorrin 2 (R03194, EC 2.1.1.107). Catalysed by uroporphyrinogen III methyltransferase / synthase: Dvul_2236.
Step 2: Precorrin 2 <=> Sirohydrochlorin. Precorrin 2 + NAD+ <=> Sirohydrochlorin + NADH + H+ (R03947, EC 1.3.1.76). Catalysed by precorrin-2 dehydrogenase: Dvul_1616.
Step 3: Sirohydrochlorin <=> Cobalt-sirohydrochlorin. Sirohydrochlorin + Cobalt ion <=> Cobalt-sirohydrochlorin + 2 H+ (R05807, EC 4.99.1.3). Catalysed by sirohydrochlorin cobaltochelatase: Dvul_1703, Dvul_2310.
Step 4: Cobalt-sirohydrochlorin <=> Cobalt-factor III. Cobalt-sirohydrochlorin + S-Adenosyl-L-methionine <=> Cobalt-factor III + S-Adenosyl-L-homocysteine (R05808, EC 2.1.1.151). Catalysed by precorrin-2/cobalt-factor-2 C20-methyltransferase: Dvul_2314.
Step 5: Cobalt-factor III <=> Cobalt-precorrin 4. S-Adenosyl-L-methionine + Cobalt-factor III + Reduced acceptor <=> S-Adenosyl-L-homocysteine + Cobalt-precorrin 4 + Acceptor (R11580, EC 2.1.1.272). Catalysed by precorrin-3B C17-methyltransferase / cobalt-factor III methyltransferase: Dvul_0216.
Step 6: Cobalt-precorrin 4 <=> Cobalt-precorrin 5A. Cobalt-precorrin 4 + S-Adenosyl-L-methionine <=> Cobalt-precorrin 5A + S-Adenosyl-L-homocysteine (R05810, EC 2.1.1.271). Catalysed by precorrin-4/cobalt-precorrin-4 C11-methyltransferase: Dvul_0559.
Step 7: Cobalt-precorrin 5A <=> Cobalt-precorrin 5B. Cobalt-precorrin 5A + H2O <=> Cobalt-precorrin 5B + Acetaldehyde (R07772, EC 3.7.1.12). Catalysed by cobalt-precorrin 5A hydrolase: Dvul_0217.
Step 8: Cobalt-precorrin 5B <=> Cobalt-precorrin 6. Cobalt-precorrin 5B + S-Adenosyl-L-methionine <=> Cobalt-precorrin 6 + S-Adenosyl-L-homocysteine (R07773, EC 2.1.1.195). Catalysed by cobalt-precorrin-5B (C1)-methyltransferase: Dvul_0557.
Step 9: Cobalt-precorrin 6 <=> Cobalt-dihydro-precorrin 6. Reaction R05812. No gene is listed for this step.
Step 10: Cobalt-dihydro-precorrin 6 <=> Cobalt-precorrin 7. Cobalt-dihydro-precorrin 6 + S-Adenosyl-L-methionine <=> Cobalt-precorrin 7 + S-Adenosyl-L-homocysteine + CO2 (R07774, EC 2.1.1.196). Catalysed by precorrin-6B C5,15-methyltransferase / cobalt-precorrin-6B C5,C15-methyltransferase: Dvul_0558.
Step 11: Cobalt-precorrin 7 <=> Cobalt-precorrin 8. Cobalt-precorrin 7 + S-Adenosyl-L-methionine <=> Cobalt-precorrin 8 + S-Adenosyl-L-homocysteine (R07775, EC 2.1.1.289). Catalysed by precorrin-6B C5,15-methyltransferase / cobalt-precorrin-6B C5,C15-methyltransferase: Dvul_0558.
Step 12: Cobalt-precorrin 8 <=> Cobyrinate (R05814, EC 5.4.99.60). Catalysed by precorrin-8X/cobalt-precorrin-8 methylmutase: Dvul_0292.
Step 13: Cobyrinate <=> Cob(II)yrinate a,c diamide. Cobyrinate + 2 L-Glutamine + 2 ATP + 2 H2O <=> Cob(II)yrinate a,c diamide + 2 L-Glutamate + 2 ADP + 2 Orthophosphate (R05815, EC 6.3.5.11). Catalysed by cobyrinic acid a,c-diamide synthase: Dvul_0293, Dvul_2529.

## Reaction sequence 43
Step 1: 5-Phospho-alpha-D-ribose 1-diphosphate + L-Glutamine <=> 5-Phosphoribosylamine. 5-Phosphoribosylamine + Diphosphate + L-Glutamate <=> L-Glutamine + 5-Phospho-alpha-D-ribose 1-diphosphate + H2O (R01072, EC 2.4.2.14). Catalysed by amidophosphoribosyltransferase: Dvul_2807.
Step 2: 5-Phosphoribosylamine <=> 5'-Phosphoribosylglycinamide. ATP + 5-Phosphoribosylamine + Glycine <=> ADP + Orthophosphate + 5'-Phosphoribosylglycinamide (R04144, EC 6.3.4.13). Catalysed by phosphoribosylamine---glycine ligase: Dvul_2453.
Step 3: 5'-Phosphoribosylglycinamide <=> 5'-Phosphoribosyl-N-formylglycinamide. 10-Formyltetrahydrofolate + 5'-Phosphoribosylglycinamide <=> Tetrahydrofolate + 5'-Phosphoribosyl-N-formylglycinamide (R04325, EC 2.1.2.2). Catalysed by phosphoribosylglycinamide formyltransferase 1: Dvul_2234. Alternatively: Formate + ATP + 5'-Phosphoribosylglycinamide <=> ADP + Orthophosphate + 5'-Phosphoribosyl-N-formylglycinamide (R06974, EC 6.3.1.21). Catalysed by phosphoribosylglycinamide formyltransferase 2: Dvul_2246.

The pathway described above: Metabolic pathways - Nitratidesulfovibrio vulgaris DP4
KEGG pathway dvl01100
